Achromobacter xylosoxidans GCA_034424885.1 (cristalzucsd/Achromobacter_xylosoxidans): Murein Biosynthesis
Organism: Achromobacter xylosoxidans
14 reactions and 12 genes.
The model file names no subsystems; reactions are grouped by the subsystem or pathway that their identifiers have in BiGG, VMH, KEGG or MetaCyc, so a group may be only a fragment of its pathway.

reaction | equation | compartment | EC | gene rule | PMID
Murein polymerizing transglycosylase | 2 Undecaprenyl-diphospho-N-acetylmuramoyl-(N-acetylglucosamine)-L-ala-D-glu-meso-2,6-diaminopimeloyl-D-ala-D-ala [cytoplasm] -> 2 H+ [cytoplasm] + Two linked disacharide pentapeptide murein units (uncrosslinked, middle of chain) [periplasm] + 2 Undecaprenyl diphosphate [cytoplasm] | several | - | (G_MDZ5687715__46__1 and G_MDZ5689445__46__1) or (G_MDZ5688987__46__1 and G_MDZ5687715__46__1) or (G_MDZ5684221__46__1 and G_MDZ5687715__46__1) or (G_MDZ5685236__46__1 and G_MDZ5687715__46__1) | -
Murein polymerizing transglycosylase 2 (three linked units) | Two linked disacharide pentapeptide murein units (uncrosslinked, middle of chain) [periplasm] + Undecaprenyl-diphospho-N-acetylmuramoyl-(N-acetylglucosamine)-L-ala-D-glu-meso-2,6-diaminopimeloyl-D-ala-D-ala [cytoplasm] -> H+ [cytoplasm] + Undecaprenyl diphosphate [cytoplasm] + Three linked disacharide pentapeptide murein units (uncrosslinked, middle of chain) [periplasm] | several | - | (G_MDZ5687715__46__1 and G_MDZ5689445__46__1) or (G_MDZ5688987__46__1 and G_MDZ5687715__46__1) or (G_MDZ5684221__46__1 and G_MDZ5687715__46__1) or (G_MDZ5685236__46__1 and G_MDZ5687715__46__1) | -
Murein crosslinking transpeptidase 1A:(A2pm->D-ala) (periplasm) | Three linked disacharide pentapeptide murein units (uncrosslinked, middle of chain) -> Three disacharide linked murein units (pentapeptide crosslinked tetrapeptide (A2pm->D-ala) tetrapeptide corsslinked tetrapeptide (A2pm->D-ala)) (middle of chain) + 2 D-Alanine | periplasm | - | (G_MDZ5683974__46__1 and G_MDZ5687719__46__1 and G_MDZ5688987__46__1) or (G_MDZ5683974__46__1 and G_MDZ5687719__46__1 and G_MDZ5685236__46__1) | -
Murein D,D-carboxypeptidase (murein5px4px4p) (periplasm) | H2O + Three disacharide linked murein units (pentapeptide crosslinked tetrapeptide (A2pm->D-ala) tetrapeptide corsslinked tetrapeptide (A2pm->D-ala)) (middle of chain) -> D-Alanine + Three disacharide linked murein units (tetrapeptide crosslinked tetrapeptide (A2pm->D-ala) & tetrapeptide corsslinked tetrapeptide (A2pm->D-ala)) (middle of chain) | periplasm | 3.4.16.4 | G_MDZ5686506__46__1 or G_MDZ5687626__46__1 or G_MDZ5687626__46__1 or G_MDZ5683974__46__1 or G_MDZ5684080__46__1 | -
Murein D,D-carboxypeptidase (murein5p5p) (periplasm) | Two linked disacharide pentapeptide murein units (uncrosslinked, middle of chain) + H2O -> Two linked disacharide pentapeptide and tetrapeptide murein units (uncrosslinked, middle of chain) + D-Alanine | periplasm | 3.4.16.4 | G_MDZ5686506__46__1 or G_MDZ5687626__46__1 or G_MDZ5687626__46__1 or G_MDZ5683974__46__1 or G_MDZ5684080__46__1 | -
Murein D,D-carboxypeptidase (murein5p4p) (periplasm) | H2O + Two linked disacharide pentapeptide and tetrapeptide murein units (uncrosslinked, middle of chain) -> Two linked disacharide tetrapeptide murein units (uncrosslinked, middle of chain) + D-Alanine | periplasm | 3.4.16.4 | G_MDZ5686506__46__1 or G_MDZ5687626__46__1 or G_MDZ5687626__46__1 or G_MDZ5683974__46__1 or G_MDZ5684080__46__1 | -
Murein L,D-carboxypeptidase (murein4p4p) (periplasm) | H2O + Two linked disacharide tetrapeptide murein units (uncrosslinked, middle of chain) -> D-Alanine + Two linked disacharide tetrapeptide and tripeptide murein units (uncrosslinked, middle of chain) | periplasm | 3.4.17.13 | G_MDZ5684629__46__1 or G_MDZ5684618__46__1 | -
Murein L,D-carboxypeptidase (murein4p3p) (periplasm) | H2O + Two linked disacharide tetrapeptide and tripeptide murein units (uncrosslinked, middle of chain) -> Two linked disacharide tripeptide murein units (uncrosslinked, middle of chain) + D-Alanine | periplasm | 3.4.17.13 | G_MDZ5684629__46__1 or G_MDZ5684618__46__1 | -
Murein L,D-carboxypeptidase (murein5p5p) (periplasm) | Two linked disacharide pentapeptide murein units (uncrosslinked, middle of chain) + H2O -> D-Alanyl-D-alanine + Two linked disacharide pentapeptide and tripeptide murein units (uncrosslinked, middle of chain) | periplasm | 3.4.17.13 | G_MDZ5684629__46__1 or G_MDZ5684618__46__1 | -
Murein D,D-carboxypeptidase (murein5p3p) (periplasm) | H2O + Two linked disacharide pentapeptide and tripeptide murein units (uncrosslinked, middle of chain) -> D-Alanine + Two linked disacharide tetrapeptide and tripeptide murein units (uncrosslinked, middle of chain) | periplasm | 3.4.16.4 | G_MDZ5686506__46__1 or G_MDZ5687626__46__1 or G_MDZ5687626__46__1 or G_MDZ5683974__46__1 or G_MDZ5684080__46__1 | -
Murein crosslinking transpeptidase 1A:(A2pm->D-ala) (periplasm) | Two linked disacharide pentapeptide murein units (uncrosslinked, middle of chain) -> Two disacharide linked murein units, pentapeptide crosslinked tetrapeptide (A2pm->D-ala) (middle of chain) + D-Alanine | periplasm | - | (G_MDZ5683974__46__1 and G_MDZ5687719__46__1 and G_MDZ5688987__46__1) or (G_MDZ5683974__46__1 and G_MDZ5687719__46__1 and G_MDZ5685236__46__1) | -
Murein D,D-carboxypeptidase (murein5px4p) (periplasm) | H2O + Two disacharide linked murein units, pentapeptide crosslinked tetrapeptide (A2pm->D-ala) (middle of chain) -> Two disacharide linked murein units, tetrapeptide corsslinked tetrapeptide (A2pm->D-ala) (middle of chain) + D-Alanine | periplasm | 3.4.16.4 | G_MDZ5686506__46__1 or G_MDZ5684080__46__1 or G_MDZ5687626__46__1 or G_MDZ5686506__46__1 or G_MDZ5684080__46__1 or G_MDZ5686506__46__1 or G_MDZ5684080__46__1 | -
Murein L,D-carboxypeptidase (murein5px4p) (periplasm) | H2O + Two disacharide linked murein units, pentapeptide crosslinked tetrapeptide (A2pm->D-ala) (middle of chain) -> Two disacharide linked murein units, tripeptide crosslinked tetrapeptide (A2pm->D-ala) (middle of chain) + D-Alanyl-D-alanine | periplasm | 3.4.17.13 | G_MDZ5684629__46__1 or G_MDZ5684618__46__1 | -
Murein L,D-carboxypeptidase (murein5px3p) (periplasm) | H2O + Two disacharide linked murein units, pentapeptide corsslinked tripeptide (A2pm->A2pm) (middle of chain) -> D-Alanyl-D-alanine + Two disacharide linked murein units, tripeptide crosslinked tripeptide (A2pm->A2pm) (middle of chain) | periplasm | 3.4.17.13 | G_MDZ5684629__46__1 or G_MDZ5684618__46__1 | -

Genes: G_MDZ5686506__46__1, G_MDZ5684080__46__1, G_MDZ5687626__46__1, G_MDZ5687715__46__1, G_MDZ5689445__46__1, G_MDZ5688987__46__1, G_MDZ5684221__46__1, G_MDZ5685236__46__1, G_MDZ5683974__46__1, G_MDZ5684629__46__1, G_MDZ5684618__46__1, G_MDZ5687719__46__1